AGORA2 Citrobacter freundii str ballerup 7851 39: Steroid metabolism
Organism: Citrobacter freundii str ballerup 7851 39
5 reactions and 8 genes.

1. Acetyl-CoA:cortisol O-acetyltransferase (ACCOACORAT)
   Acetyl-CoA + cortisol <=> CoA + Hydrocortisone acetate  (cytosol)
   Genes: WP_016154965.1

2. 3alpha,7alpha,24-trihydroxy-5beta-cholestanoyl-CoA oxidoreductase (NAD) (CE5166OR)
   25(S)-trihydroxycoprostanoyl-CoA + NAD+ <=> 3a,7a-Dihydroxy-5b-24-oxocholestanoyl-CoA + H+ + NADH  (cytosol)
   Genes: CFB_RS11590 or CFB_RS06850 or CFB_RS23545

3. 11-Deoxycorticosterone ketol-isomerase (DOCTNKI)
   11-deoxycorticosterone <=> 20-Hydroxy-3-oxopregn-4-en-21-al  (cytosol)
   Genes: WP_019077591.1 or CFB_RS14295

4. ergosterol:NADP+ D24(241)-oxidoreductase (ERGTLOR)
   Ergosterol + NADP+ <=> Ergosta-5,7,22,24,(28)-tetraen-3beta-ol + H+ + NADPH  (cytosol)
   Genes: WP_000323729.1

5. Steryl-Sulfatase (STS1), EC 3.1.6.2
   3beta-hydroxyandrost-5-en-17-one 3-sulfate(1-) + H2O => 3beta-hydroxyandrost-5-en-17-one + H+ + sulfate  (cytosol)
   Genes: CFB_RS18995